1676614.3 (emmamglass/ProbioticsAndWomensHealth): Histidine metabolism
Organism: Xylanibacter rarus
10 reactions and 9 genes.
The model file names no subsystems; reactions are grouped by the subsystem or pathway that their identifiers have in BiGG, VMH, KEGG or MetaCyc, so a group may be only a fragment of its pathway.
Gene identifiers with a prefix, such as alq:C7Y71_003015, appear to be sequence matches in KEGG and can belong to other species.

reaction | equation | compartment | EC | gene rule | PMID
rxn19898_c: Phosphoribosyl-Atp Pyrophosphatase | Phosphoribosyl-ATP + H2O -> Phosphoribosyl-AMP + PPi + 2 H+ | cytosol | 3.6.1.31 | alq:C7Y71_003015 | -
rxn30697_c: 1-(5-phospho-D-ribosyl)-AMP 1,6-hydrolase | H2O + Phosphoribosyl-AMP <-> phosphoribosylformiminoaicar-phosphate | cytosol | 3.5.4.19 | alq:C7Y71_003015 | -
rxn19830_c: GLUTAMIDOTRANS-RXN | phosphoribulosylformimino-AICAR-phosphate + L-Glutamine -> D-erythro-imidazol-glycerol-phosphate + AICAR + L-Glutamate + H+ | cytosol | 2.4.2.-, 4.1.3.-, 4.3.2.10 | rsy:RSUY_05230 | -
rxn38148_c: 5-Amino-2-oxopentanoate:2-oxoglutarate aminotransferase | imidazole acetol-phosphate + L-Glutamate <-> L-histidinol-phosphate + 2-Oxoglutarate | cytosol | 2.6.1.9 | bcae:A4V03_19245 or pdt:Prede_0674 | -
rxn01641_c: 5-Formiminotetrahydrofolate:L-glutamate N-formiminotransferase | 5-Formiminotetrahydrofolate + L-Glutamate <-> N-Formimino-L-glutamate + Tetrahydrofolate | cytosol | 2.1.2.5 | pmz:HMPREF0659_A6723 | -
rxn19896_c: Histidinol dehydrogenase | L-Histidinol + NAD <-> NADH + H+ + L-Histidinal | cytosol | 1.1.1.23 | tpi:TREPR_3204 | -
rxn19892_c: Histidinal dehydrogenase | L-Histidinal + H2O + NAD <-> L-Histidine + NADH + 2 H+ | cytosol | 1.1.1.23 | tpi:TREPR_3204 | -
rxn00867_c: L-Histidine Ammonia-Lyase (Urocanate-Forming) | L-Histidine -> Urocanate + NH3 | cytosol | 4.3.1.3 | pit:PIN17_A1824 | -
rxn02085_c: 4,5-Dihydro-4-oxo-5-imidazolepropanoate hydro-lyase | 4-Imidazolone-5-propanoate <-> Urocanate + H2O | cytosol | 4.2.1.49 | pfus:ADJ77_09615 | -
rxn01642_c: 4-imidazolone-5-propanoate amidohydrolase | H2O + 4-Imidazolone-5-propanoate -> N-Formimino-L-glutamate | cytosol | 3.5.2.7 | pfus:ADJ77_09605 | -